# Metabolic pathways - Rhizobium etli bv. mimosae IE4771 (part 6 of 10)
KEGG pathway rei01100
Organism: Rhizobium etli bv. mimosae IE4771 (Prokaryotes > Bacteria > Alphaproteobacteria > Rhizobium)
The steps and any description are KEGG's general ones. This genome's genes are matched to them by orthology.

Dimethylsulfoniopropionate (DMSP) degradation, demethylation pathway, DMSP => methanethiol (module M00990, partly present)
1) S,S-Dimethyl-beta-propiothetin <=> 3-(Methylthio)propanoate. Reaction R10333. No gene is listed for this step.
2) 3-(Methylthio)propanoate <=> 3-(Methylthio)propanoyl-CoA. ATP + 3-(Methylthio)propanoate + CoA <=> AMP + Diphosphate + 3-(Methylthio)propanoyl-CoA (R10820, EC 6.2.1.44). Catalysed by 3-(methylthio)propionyl---CoA ligase: IE4771_PA00030.
3) 3-(Methylthio)propanoyl-CoA <=> 3-(Methylthio)acryloyl-CoA. 3-(Methylthio)propanoyl-CoA + Acceptor <=> 3-(Methylthio)acryloyl-CoA + Reduced acceptor (R11130, EC 1.3.99.41). Catalysed by 3-(methylsulfanyl)propanoyl-CoA dehydrogenase: IE4771_CH00624, IE4771_CH00947.
4) 3-(Methylthio)acryloyl-CoA <=> Methanethiol + Acetaldehyde. Reaction R10936. No gene is listed for this step.

Further reactions
3-Hydroxypropionyl-CoA <=> Propenoyl-CoA. 3-Hydroxypropionyl-CoA <=> Propenoyl-CoA + H2O (R03045, EC 4.2.1.17). Catalysed by enoyl-CoA hydratase: fadB; 3-hydroxyacyl-CoA dehydrogenase / enoyl-CoA hydratase / 3-hydroxybutyryl-CoA epimerase: fadJ.
3-Methylfumaryl-CoA <=> (3S)-Citramalyl-CoA. 3-Methylfumaryl-CoA + H2O <=> (3S)-Citramalyl-CoA (R09282, EC 4.2.1.153). Catalysed by 3-methylfumaryl-CoA hydratase: IE4771_PD00151.
Catechol <=> 2-Hydroxymuconate semialdehyde. Catechol + Oxygen <=> 2-Hydroxymuconate semialdehyde (R00816, EC 1.13.11.2). Catalysed by catechol 2,3-dioxygenase: IE4771_CH02345, IE4771_PD00154; catechol 2,3-dioxygenase: IE4771_CH01305.
4-Methylcatechol <=> 2-Hydroxy-5-methyl-cis,cis-muconic semialdehyde. 4-Methylcatechol + Oxygen <=> 2-Hydroxy-5-methyl-cis,cis-muconic semialdehyde (R05295, EC 1.13.11.2). Catalysed by catechol 2,3-dioxygenase: IE4771_CH02345, IE4771_PD00154; catechol 2,3-dioxygenase: IE4771_CH01305.
Acetoacetyl-CoA <=> (R)-3-Hydroxybutanoyl-CoA. (R)-3-Hydroxybutanoyl-CoA + NADP+ <=> Acetoacetyl-CoA + NADPH + H+ (R01977, EC 1.1.1.36). Catalysed by acetoacetyl-CoA reductase: phbB (IE4771_CH04355).
(2S)-Ethylmalonyl-CoA <=> (2R)-Ethylmalonyl-CoA (R09979, EC 5.1.99.1). Catalysed by methylmalonyl-CoA/ethylmalonyl-CoA epimerase: IE4771_CH01674.
2-Oxoglutarate <=> L-Glutamate. L-Glutamate + NADP+ + H2O <=> 2-Oxoglutarate + Ammonia + NADPH + H+ (R00248, EC 1.4.1.13, 1.4.1.3). Catalysed by glutamate dehydrogenase (NAD(P)+): IE4771_PB00269; glutamate synthase (NADPH) large chain: gltB (IE4771_CH03879); glutamate synthase (NADPH) small chain: gltD (IE4771_CH03878).
D-Erythrose 4-phosphate + Glycerone phosphate <=> Sedoheptulose 1,7-bisphosphate. Sedoheptulose 1,7-bisphosphate <=> Glycerone phosphate + D-Erythrose 4-phosphate (R01829, EC 4.1.2.13). Catalysed by fructose-bisphosphate aldolase, class I: IE4771_CH03796; fructose-bisphosphate aldolase, class II: cbbA.
5'-Methylthioadenosine <=> 5-Methylthio-D-ribose. 5'-Methylthioadenosine + H2O <=> Adenine + 5-Methylthio-D-ribose (R01401, EC 3.2.2.9). Catalysed by adenosylhomocysteine nucleosidase: IE4771_CH00321.
5'-Methylthioadenosine <=> S-Methyl-5-thio-D-ribose 1-phosphate. 5'-Methylthioadenosine + Orthophosphate <=> Adenine + S-Methyl-5-thio-D-ribose 1-phosphate (R01402, EC 2.4.2.28). Catalysed by purine-nucleoside/S-methyl-5'-thioadenosine phosphorylase / adenosine deaminase: IE4771_CH03277.
4-Methylthio-2-oxobutanoic acid <=> L-Methionine. 4-Methylthio-2-oxobutanoic acid + L-Glutamate <=> L-Methionine + 2-Oxoglutarate (R07396, EC 2.6.1.57). Catalysed by aromatic-amino-acid transaminase: IE4771_PD00279.
Geranylgeranyl diphosphate <=> Prephytoene diphosphate. 2 Geranylgeranyl diphosphate <=> Diphosphate + Prephytoene diphosphate (R02065, EC 2.5.1.32). Catalysed by 15-cis-phytoene synthase: IE4771_CH01918.
Prephytoene diphosphate <=> 15-cis-Phytoene. Prephytoene diphosphate <=> Diphosphate + 15-cis-Phytoene (R04218, EC 2.5.1.32). Catalysed by 15-cis-phytoene synthase: IE4771_CH01918.
Phosphoenolpyruvate <=> Pyruvate. ATP + Pyruvate <=> ADP + Phosphoenolpyruvate (R00200, EC 2.7.1.40). Catalysed by pyruvate kinase: IE4771_CH03854.
(5S,6S)-6-Amino-5-hydroxycyclohexa-1,3-diene-1-carboxylate <=> (1R,6S)-6-Amino-5-oxocyclohex-2-ene-1-carboxylate (R09707, EC 5.3.3.17). Catalysed by trans-2,3-dihydro-3-hydroxyanthranilate isomerase: IE4771_CH02885, IE4771_CH03797.
5-Oxopentanoate <=> Glutarate. 5-Oxopentanoate + NAD+ + H2O <=> Glutarate + NADH + H+ (R02401, EC 1.2.1.20). Catalysed by succinate-semialdehyde dehydrogenase / glutarate-semialdehyde dehydrogenase: gabD-1, IE4771_CH00979, IE4771_CH02246, IE4771_PA00066, IE4771_PA00130, IE4771_PB00037, gabD-2, IE4771_PD00352, IE4771_PD00372, IE4771_PD00567, IE4771_PD00607, IE4771_PE00034.
Glutarate <=> Glutaryl-CoA. Glutarate + Succinyl-CoA <=> Glutaryl-CoA + Succinate (R13035, EC 2.8.3.-). Catalysed by glutaryl-CoA transferase: IE4771_CH03143.
Glutaryl-CoA <=> Crotonoyl-CoA. Glutaryl-CoA + Electron-transferring flavoprotein <=> Crotonoyl-CoA + Reduced electron-transferring flavoprotein + CO2 (R02488, EC 1.3.8.6). Catalysed by glutaryl-CoA dehydrogenase: gcdH-1 (IE4771_CH02337), gcdH-2 (IE4771_PC00219).
(1R,6R)-6-Hydroxy-2-succinylcyclohexa-2,4-diene-1-carboxylate <=> 2-Succinylbenzoate. 2-Succinylbenzoate + H2O <=> (1R,6R)-6-Hydroxy-2-succinylcyclohexa-2,4-diene-1-carboxylate (R04031, EC 4.2.1.113). Catalysed by o-succinylbenzoate synthase: menC (IE4771_CH00056).
D-Lysine <=> 6-Amino-2-oxohexanoate (R13034). Catalysed by D-lysine oxidase: IE4771_CH00794.
L-Pipecolate <=> (S)-2,3,4,5-Tetrahydropyridine-2-carboxylate. (S)-2,3,4,5-Tetrahydropyridine-2-carboxylate <=> L-Pipecolate (R08414). Catalysed by L-pipecolate oxidase: IE4771_CH04389.
L-2-Aminoadipate 6-semialdehyde <=> L-2-Aminoadipate (R13037). Catalysed by L-aminoadipate-semialdehyde dehydrogenase: IE4771_CH04390.
2-Oxoadipate <=> (R)-2-Hydroxyglutarate. 2-Oxoadipate + Oxygen <=> (R)-2-Hydroxyglutarate + CO2 (R13011, EC 1.13.11.93). Catalysed by 2-oxoadipate dioxygenase/decarboxylase: IE4771_CH04388.
(R)-2-Hydroxyglutarate <=> 2-Oxoglutarate (R13036, EC 1.1.-.-). Catalysed by (R)-2-hydroxyglutarate dehydrogenase: IE4771_PD00342.
2-Phosphoglycolate <=> Glycolate. 2-Phosphoglycolate + H2O <=> Glycolate + Orthophosphate (R01334, EC 3.1.3.18). Catalysed by phosphoglycolate phosphatase: IE4771_CH00882, IE4771_CH02375, gph (IE4771_CH02508).
Glycolate + Oxygen <=> Glyoxylate + Hydrogen peroxide (R00475, EC 1.1.3.15). Catalysed by glycolate dehydrogenase FAD-linked subunit: glcD (IE4771_CH00843); glycolate dehydrogenase FAD-binding subunit: glcE (IE4771_CH00844); glycolate dehydrogenase iron-sulfur subunit: glcF (IE4771_CH00845).
Hydroxypyruvate <=> D-Glycerate. D-Glycerate + NADP+ <=> Hydroxypyruvate + NADPH + H+ (R01392, EC 1.1.1.79, 1.1.1.81). Catalysed by glyoxylate/hydroxypyruvate reductase: ghrA-1, ghrA-2.
Demethylmenaquinol <=> Menaquinol. Demethylmenaquinol + S-Adenosyl-L-methionine <=> Menaquinol + S-Adenosyl-L-homocysteine (R09736, EC 2.1.1.163). Catalysed by demethylmenaquinone methyltransferase / 2-methoxy-6-polyprenyl-1,4-benzoquinol methylase: ubiE.
Xylitol <=> D-Xylulose. Xylitol + NAD+ <=> D-Xylulose + NADH + H+ (R01896, EC 1.1.1.9). Catalysed by D-xylulose reductase: IE4771_PC00128, IE4771_PC00215.
D-Xylulose <=> D-Xylulose 5-phosphate. ATP + D-Xylulose <=> ADP + D-Xylulose 5-phosphate (R01639, EC 2.7.1.17). Catalysed by xylulokinase: xylB (IE4771_CH03975).
trans-Cinnamate <=> cis-3-(3-Carboxyethenyl)-3,5-cyclohexadiene-1,2-diol. trans-Cinnamate + Oxygen + NADH + H+ <=> cis-3-(3-Carboxyethenyl)-3,5-cyclohexadiene-1,2-diol + NAD+ (R06783, EC 1.14.12.19). Catalysed by 3-phenylpropionate/trans-cinnamate dioxygenase ferredoxin reductase component: IE4771_CH01435, IE4771_CH02788, IE4771_PC00416, IE4771_PD00149; 3-phenylpropionate/trans-cinnamate dioxygenase ferredoxin component: IE4771_CH02786, IE4771_PC00417.
4-Methylbenzyl alcohol <=> p-Tolualdehyde. 4-Methylbenzyl alcohol + NAD+ <=> p-Tolualdehyde + NADH + H+ (R05282, EC 1.1.1.90). Catalysed by aryl-alcohol dehydrogenase: IE4771_PA00070, IE4771_PA00133, IE4771_PA00138.
2-Methylbenzyl alcohol <=> 2-Methylbenzaldehyde. 2-Methylbenzyl alcohol + NAD+ <=> 2-Methylbenzaldehyde + NADH + H+ (R05348, EC 1.1.1.90). Catalysed by aryl-alcohol dehydrogenase: IE4771_PA00070, IE4771_PA00133, IE4771_PA00138.
3-Methylbenzyl alcohol <=> 3-Methylbenzaldehyde. 3-Methylbenzyl alcohol + NAD+ <=> 3-Methylbenzaldehyde + NADH + H+ (R05347, EC 1.1.1.90). Catalysed by aryl-alcohol dehydrogenase: IE4771_PA00070, IE4771_PA00133, IE4771_PA00138.
5-Carboxy-2-pentenoyl-CoA <=> (3S)-3-Hydroxyadipyl-CoA. 5-Carboxy-2-pentenoyl-CoA + H2O <=> (3S)-3-Hydroxyadipyl-CoA (R06942, EC 4.2.1.17). Catalysed by enoyl-CoA hydratase: fadB; 3-hydroxyacyl-CoA dehydrogenase / enoyl-CoA hydratase / 3-hydroxybutyryl-CoA epimerase: fadJ.
(3S)-3-Hydroxyadipyl-CoA <=> 3-Oxoadipyl-CoA. (3S)-3-Hydroxyadipyl-CoA + NAD+ <=> 3-Oxoadipyl-CoA + NADH + H+ (R06941, EC 1.1.1.157, 1.1.1.35). Catalysed by 3-hydroxybutyryl-CoA dehydrogenase: hbdA-1 (IE4771_CH02336), hbdA-2 (IE4771_CH04109); 3-hydroxyacyl-CoA dehydrogenase / enoyl-CoA hydratase / 3-hydroxybutyryl-CoA epimerase: fadJ.
Coproporphyrin III <=> Fe-coproporphyrin III. Fe-coproporphyrin III + 2 H+ <=> Coproporphyrin III + Fe2+ (R11329, EC 4.99.1.9). Catalysed by protoporphyrin/coproporphyrin ferrochelatase: hemH.
L-Formylkynurenine <=> L-Kynurenine. L-Formylkynurenine + H2O <=> Formate + L-Kynurenine (R01959, EC 3.5.1.9). Catalysed by arylformamidase: IE4771_PD00371.
L-Galactose <=> L-Galactono-1,4-lactone. L-Galactose + NAD+ <=> L-Galactono-1,4-lactone + NADH + H+ (R07675, EC 1.1.1.122). Catalysed by D-threo-aldose 1-dehydrogenase: IE4771_CH00538, IE4771_PA00098, IE4771_PA00102, IE4771_PD00427.
Oxaloacetate <=> L-Aspartate. L-Aspartate + 2-Oxoglutarate <=> Oxaloacetate + L-Glutamate (R00355, EC 2.6.1.1). Catalysed by aspartate aminotransferase: aatA-1, aatA-2.
Glycine <=> 5-Aminolevulinate. Succinyl-CoA + Glycine <=> 5-Aminolevulinate + CoA + CO2 (R00830, EC 2.3.1.37). Catalysed by 5-aminolevulinate synthase: hemA (IE4771_CH04169).
Sirohydrochlorin <=> Siroheme. Siroheme + 2 H+ <=> Fe2+ + Sirohydrochlorin (R02864, EC 4.99.1.4). Catalysed by uroporphyrin-III C-methyltransferase / precorrin-2 dehydrogenase / sirohydrochlorin ferrochelatase: cysG.
N-Acetyl-L-citrulline <=> L-Citrulline. N-Acetyl-L-citrulline + H2O <=> Acetate + L-Citrulline (R09107, EC 3.5.1.16). Catalysed by acetylornithine deacetylase: argE.
Anthraniloyl-CoA <=> 2-Methylquinolin-4-ol. Anthraniloyl-CoA + 2 Malonyl-CoA <=> 2-Methylquinolin-4-ol + 3 CO2 + 3 CoA (R12049, EC 2.3.1.-). Catalysed by acyl carrier protein: acpP (IE4771_CH01503).
Indoleglycerol phosphate <=> Indole. Indoleglycerol phosphate <=> Indole + D-Glyceraldehyde 3-phosphate (R02340, EC 4.2.1.20). Catalysed by tryptophan synthase alpha chain: trpA; tryptophan synthase beta chain: trpB.
Nitrogen <=> Ammonia. 16 ATP + Nitrogen + 8 Reduced ferredoxin + 8 H+ + 16 H2O <=> 16 Orthophosphate + 16 ADP + 8 Oxidized ferredoxin + 2 Ammonia + Hydrogen (R05185, EC 1.18.6.1). Catalysed by nitrogenase molybdenum-iron protein alpha chain: nifD (IE4771_PB00216); nitrogenase iron protein NifH: nifH-1 (IE4771_PB00113), nifH-2 (IE4771_PB00215); nitrogenase molybdenum-iron protein beta chain: nifK (IE4771_PB00217).
Acetate <=> Acetyl phosphate. ATP + Acetate <=> ADP + Acetyl phosphate (R00315, EC 2.7.2.1). Catalysed by acetate kinase: ackA (IE4771_CH03709).
Acetate <=> Acetyl-CoA. ATP + Acetate + CoA <=> AMP + Diphosphate + Acetyl-CoA (R00235, EC 6.2.1.1). Catalysed by acetyl-CoA synthetase: IE4771_CH04087, acsA-1 (IE4771_CH04447), acsA-2 (IE4771_PD00582).
L-Gulonate <=> L-Gulono-1,4-lactone. L-Gulono-1,4-lactone + H2O <=> L-Gulonate (R02933, EC 3.1.1.17). Catalysed by gluconolactonase: IE4771_CH04032, IE4771_PE00556, IE4771_PE00592.
5,10-Methylenetetrahydrofolate <=> 5-Methyltetrahydrofolate. 5-Methyltetrahydrofolate + NAD+ <=> 5,10-Methylenetetrahydrofolate + NADH + H+ (R07168, EC 1.5.1.54). Catalysed by methylenetetrahydrofolate reductase (NADH): metF (IE4771_CH03136).
L-4-Hydroxyphenylglycine + L-Arginine + L-Serine <=> Nocardicin G. 5 ATP + 3 L-4-Hydroxyphenylglycine + L-Arginine + L-Serine + H2O <=> 5 AMP + 5 Diphosphate + Nocardicin G + L-4-Hydroxyphenylglycyl-L-arginine (R10880). Catalysed by MbtH protein: IE4771_PD00520.
5-Aminopentanal <=> 5-Aminopentanoate. 5-Aminopentanal + NAD+ + H2O <=> 5-Aminopentanoate + NADH + H+ (R12215, EC 1.2.1.19). Catalysed by aminobutyraldehyde dehydrogenase: prr (IE4771_CH03991).
Thiamine <=> Thiamin diphosphate. ATP + Thiamine <=> AMP + Thiamin diphosphate (R00619, EC 2.7.6.2). Catalysed by thiamine pyrophosphokinase: IE4771_CH04366.
2-trans,6-trans-Farnesal <=> Farnesoic acid. 2-trans,6-trans-Farnesal + NAD+ + H2O <=> Farnesoic acid + NADH + H+ (R08146, EC 1.2.1.3). Catalysed by aldehyde dehydrogenase (NAD+): IE4771_PD00350, IE4771_PD00611.
Pimeloyl-[acyl-carrier protein] <=> 8-Amino-7-oxononanoate. Pimeloyl-[acyl-carrier protein] + L-Alanine <=> 8-Amino-7-oxononanoate + Acyl-carrier protein + CO2 (R10124, EC 2.3.1.47). Catalysed by 8-amino-7-oxononanoate synthase: IE4771_PE00280.
Pimeloyl-CoA <=> 8-Amino-7-oxononanoate. Pimeloyl-CoA + L-Alanine <=> 8-Amino-7-oxononanoate + CoA + CO2 (R03210, EC 2.3.1.47). Catalysed by 8-amino-7-oxononanoate synthase: IE4771_PE00280.
5-Hydroxyisourate <=> 5-Hydroxy-2-oxo-4-ureido-2,5-dihydro-1H-imidazole-5-carboxylate. 5-Hydroxyisourate + H2O <=> 5-Hydroxy-2-oxo-4-ureido-2,5-dihydro-1H-imidazole-5-carboxylate (R06601, EC 3.5.2.17). Catalysed by 5-hydroxyisourate hydrolase: IE4771_CH03403.
(S)-Allantoin <=> Allantoate. (S)-Allantoin + H2O <=> Allantoate (R02425, EC 3.5.2.5). Catalysed by allantoinase: IE4771_CH00388; allantoinase: IE4771_CH03407.
Maleic acid <=> Fumarate (R01087, EC 5.2.1.1). Catalysed by maleate isomerase: eutA (IE4771_PD00203).
L-Threonine <=> 2-Oxobutanoate. L-Threonine <=> 2-Oxobutanoate + Ammonia (R00996, EC 4.3.1.19). Catalysed by threonine dehydratase: ilvA, IE4771_CH03847, eutB, IE4771_PD00599; L-serine/L-threonine ammonia-lyase: IE4771_CH04429.
(Gal)1 (GlcNAc)2 (S)1 <=> (Gal)1 (GlcNAc)1 (S)1. G13074 + H2O <=> G01391 + N-Acetyl-D-glucosamine (R07809, EC 3.2.1.52). Catalysed by hexosaminidase: IE4771_PC00368.
(Gal)1 (GlcNAc)2 (S)2 <=> (Gal)1 (GlcNAc)1 (S)1. G13073 + H2O <=> G01391 + N-Acetyl-D-glucosamine 6-sulfate (R07810, EC 3.2.1.52). Catalysed by hexosaminidase: IE4771_PC00368.
S-Adenosyl-L-homocysteine <=> S-Ribosyl-L-homocysteine. S-Adenosyl-L-homocysteine + H2O <=> S-Ribosyl-L-homocysteine + Adenine (R00194, EC 3.2.2.9). Catalysed by adenosylhomocysteine nucleosidase: IE4771_CH00321.
7,8-Dihydroneopterin 3'-triphosphate <=> 6-Pyruvoyltetrahydropterin. 7,8-Dihydroneopterin 3'-triphosphate <=> 6-Pyruvoyltetrahydropterin + Triphosphate (R04286, EC 4.2.3.12). Catalysed by 6-pyruvoyltetrahydropterin/6-carboxytetrahydropterin synthase: queD.
Ammonia <=> L-Glutamine. ATP + L-Glutamate + Ammonia <=> ADP + Orthophosphate + L-Glutamine (R00253, EC 6.3.1.2). Catalysed by glutamine synthetase: IE4771_CH00760, IE4771_CH01404, glnA (IE4771_CH02201), IE4771_CH03152, glnII (IE4771_CH03365), glnT (IE4771_PC00383).
(2R)-3-Sulfolactate <=> 3-Sulfopyruvate. (2R)-3-Sulfolactate + NAD+ <=> 3-Sulfopyruvate + NADH + H+ (R07136, EC 1.1.1.37). Catalysed by malate dehydrogenase: mdh.
N(gamma)-Acetyldiaminobutyrate <=> Ectoine. N(gamma)-Acetyldiaminobutyrate <=> H2O + Ectoine (R06979, EC 4.2.1.108). Catalysed by L-ectoine synthase: ectC (IE4771_CH00967).
Sedoheptulose 7-phosphate <=> D-glycero-beta-D-manno-Heptose 7-phosphate (R05645, EC 5.3.1.28). Catalysed by D-sedoheptulose 7-phosphate isomerase: gmhA (IE4771_CH02329).
Propanoyl-CoA <=> Propenoyl-CoA. Electron-transferring flavoprotein + Propanoyl-CoA <=> Reduced electron-transferring flavoprotein + Propenoyl-CoA (R04432, EC 1.3.8.1). Catalysed by butyryl-CoA dehydrogenase: IE4771_PE00069.
3-Oxopropanoate <=> Acetyl-CoA. 3-Oxopropanoate + CoA + NAD+ <=> Acetyl-CoA + CO2 + NADH + H+ (R00705, EC 1.2.1.18, 1.2.1.27). Catalysed by malonate-semialdehyde dehydrogenase (acetylating) / methylmalonate-semialdehyde dehydrogenase: iolA (IE4771_CH00786).
3-Oxopropanoate <=> Acetyl-CoA. 3-Oxopropanoate + CoA + NADP+ <=> Acetyl-CoA + CO2 + NADPH + H+ (R00706, EC 1.2.1.18). Catalysed by malonate-semialdehyde dehydrogenase (acetylating) / methylmalonate-semialdehyde dehydrogenase: iolA.
Reduced FMN <=> FMN. Reduced FMN + NAD+ <=> FMN + NADH + H+ (R05705, EC 1.5.1.36). Catalysed by flavin-dependent trigonelline monooxygenase, reductase component: IE4771_PE00026.
5-Carboxymethyl-2-hydroxymuconate <=> 5-Carboxy-2-oxohept-3-enedioate (R04379, EC 5.3.3.10). Catalysed by 5-carboxymethyl-2-hydroxymuconate isomerase: IE4771_CH02032.
2-Hydroxycyclohexane-1-carbonyl-CoA <=> 2-Oxocyclohexane-1-carbonyl-CoA. 2-Hydroxycyclohexane-1-carbonyl-CoA + NAD+ <=> 2-Oxocyclohexane-1-carbonyl-CoA + NADH + H+ (R05582, EC 1.1.1.-). Catalysed by 2-hydroxycyclohexanecarboxyl-CoA dehydrogenase: fabG-2 (IE4771_PA00062), IE4771_PD00478.
L-Ribulose 5-phosphate <=> D-Xylulose 5-phosphate (R05850, EC 5.1.3.4). Catalysed by L-ribulose-5-phosphate 4-epimerase: ulaF (IE4771_PA00118).
D-Galacturonate <=> D-Tagaturonate (R01983, EC 5.3.1.12). Catalysed by glucuronate isomerase: uxaC.
Acetoacetate <=> (R)-3-Hydroxybutanoate. (R)-3-Hydroxybutanoate + NAD+ <=> Acetoacetate + NADH + H+ (R01361, EC 1.1.1.30). Catalysed by 3-hydroxybutyrate dehydrogenase: bdhA (IE4771_CH03383).
Uracil <=> (Z)-3-Ureidoacrylate peracid. Uracil + Reduced FMN + Oxygen <=> (Z)-3-Ureidoacrylate peracid + FMN (R09936, EC 1.14.99.46). Catalysed by flavin reductase: rutF (IE4771_PA00159).
3-Aminopropanal <=> beta-Alanine. 3-Aminopropanal + NAD+ + H2O <=> beta-Alanine + NADH + H+ (R00904, EC 1.2.1.3). Catalysed by aldehyde dehydrogenase (NAD+): IE4771_PD00350, IE4771_PD00611.
UDP-2-acetamido-3-amino-2,3-dideoxy-alpha-D-glucuronate <=> UDP-2,3-diacetamido-2,3-dideoxy-alpha-D-glucuronate. Acetyl-CoA + UDP-2-acetamido-3-amino-2,3-dideoxy-alpha-D-glucuronate <=> CoA + UDP-2,3-diacetamido-2,3-dideoxy-alpha-D-glucuronate (R10100, EC 2.3.1.201). Catalysed by UDP-2-acetamido-3-amino-2,3-dideoxy-glucuronate N-acetyltransferase: IE4771_PE00402.
1D-myo-Inositol 3-phosphate <=> myo-Inositol. 1D-myo-Inositol 3-phosphate + H2O <=> myo-Inositol + Orthophosphate (R01187, EC 3.1.3.25). Catalysed by myo-inositol-1(or 4)-monophosphatase: IE4771_CH00879, suhB-1 (IE4771_CH03812), IE4771_PE00208, suhB-2 (IE4771_PE00481), IE4771_PE00496.
Agmatine <=> Putrescine. Agmatine + H2O <=> Putrescine + Urea (R01157, EC 3.5.3.11). Catalysed by agmatinase: speB-1 (IE4771_CH01616).
6-Phospho-D-gluconate <=> 2-Dehydro-3-deoxy-6-phospho-D-gluconate. 6-Phospho-D-gluconate <=> 2-Dehydro-3-deoxy-6-phospho-D-gluconate + H2O (R02036, EC 4.2.1.12). Catalysed by phosphogluconate dehydratase: edd (IE4771_CH00756).
1-Acyl-sn-glycerol 3-phosphate <=> Phosphatidate. Phosphatidate + CoA <=> 1-Acyl-sn-glycerol 3-phosphate + Acyl-CoA (R02241, EC 2.3.1.51). Catalysed by 1-acyl-sn-glycerol-3-phosphate acyltransferase: IE4771_CH04121.
Sedoheptulose 7-phosphate <=> D-glycero-alpha-D-manno-Heptose 7-phosphate (R09769, EC 5.3.1.28). Catalysed by D-sedoheptulose 7-phosphate isomerase: gmhA.
Prephenate <=> 3-(4-Hydroxyphenyl)pyruvate. Prephenate + NAD+ <=> 3-(4-Hydroxyphenyl)pyruvate + CO2 + NADH + H+ (R01728, EC 1.3.1.12). Catalysed by cyclohexadieny/prephenate dehydrogenase: tyrC.
Benzyl alcohol <=> Benzaldehyde. Benzyl alcohol + NAD+ <=> Benzaldehyde + NADH + H+ (R01763, EC 1.1.1.90). Catalysed by aryl-alcohol dehydrogenase: IE4771_PA00070, IE4771_PA00133, IE4771_PA00138.
L-Arogenate <=> L-Phenylalanine. L-Arogenate <=> L-Phenylalanine + H2O + CO2 (R00691, EC 4.2.1.51). Catalysed by prephenate dehydratase: IE4771_CH00149.
UDP-glucose <=> UDP-6-sulfoquinovose. UDP-glucose + Sulfite <=> UDP-6-sulfoquinovose + H2O (R05775, EC 3.13.1.1). Catalysed by UDP-sulfoquinovose synthase: IE4771_CH03758.
N,N'-Diacetyllegionaminate <=> CMP-N,N'-diacetyllegionaminate. CTP + N,N'-Diacetyllegionaminate <=> CMP-N,N'-diacetyllegionaminate + Diphosphate (R10182, EC 2.7.7.82). Catalysed by CMP-N,N'-diacetyllegionaminic acid synthase: IE4771_CH00806.
N-Acetyl-D-glucosamine <=> N-Acetyl-D-glucosamine 6-phosphate. ATP + N-Acetyl-D-glucosamine <=> ADP + N-Acetyl-D-glucosamine 6-phosphate (R01201, EC 2.7.1.59). Catalysed by N-acetylglucosamine kinase: IE4771_CH04013.
UDP-glucuronate <=> UDP-D-galacturonate (R01385, EC 5.1.3.6). Catalysed by UDP-glucuronate 4-epimerase: IE4771_CH00801, lpsL-1 (IE4771_CH03517), lpsL-2 (IE4771_PE00187).
Hexadecanoic acid <=> Palmitoyl-CoA. ATP + Hexadecanoic acid + CoA <=> AMP + Palmitoyl-CoA + Diphosphate (R01280, EC 6.2.1.3). Catalysed by long-chain-fatty-acid---CoA ligase: fadD (IE4771_CH00522), IE4771_PA00063.
Ubiquinone + NADH + H+ => Ubiquinol + NAD+. Ubiquinone + NADH + H+ + 4 H+ <=> Ubiquinol + NAD+ + 4 H+ (R11945, EC 7.1.1.2). Catalysed by NADH-quinone oxidoreductase subunit A: nuoA-1 (IE4771_CH01655), nuoA-2 (IE4771_CH03660); NADH-quinone oxidoreductase subunit B: nuoB-1 (IE4771_CH01656), nuoB-2 (IE4771_CH02690), nuoB-3 (IE4771_CH03661); NADH-quinone oxidoreductase subunit C: nuoC-1 (IE4771_CH01657), nuoC-2 (IE4771_CH03662); NADH-quinone oxidoreductase subunit D: nuoD-1 (IE4771_CH01659), nuoD-2 (IE4771_CH03663); NADH-quinone oxidoreductase subunit E: nuoE-1 (IE4771_CH01661), IE4771_CH01663, nuoE-2 (IE4771_CH03664); NADH-quinone oxidoreductase subunit F: nuoF-1 (IE4771_CH01662), nuoF-2 (IE4771_CH03665); NADH-quinone oxidoreductase subunit G: nuoG-1 (IE4771_CH01664), nuoG-2 (IE4771_CH03666); NADH-quinone oxidoreductase subunit H: nuoH-1 (IE4771_CH01665), nuoH-2 (IE4771_CH03669); NADH-quinone oxidoreductase subunit I: nuoI-1 (IE4771_CH01666), nuoI-2 (IE4771_CH03668); NADH-quinone oxidoreductase subunit J: nuoJ-1 (IE4771_CH01667), nuoJ-2 (IE4771_CH03653); NADH-quinone oxidoreductase subunit K: nuoK-1 (IE4771_CH01668), nuoK-2 (IE4771_CH03654); NADH-quinone oxidoreductase subunit L: nuoL (IE4771_CH01669); NADH-quinone oxidoreductase subunit M: nuoM-1 (IE4771_CH01670), nuoM-2 (IE4771_CH03658); NADH-quinone oxidoreductase subunit N: nuoN-1 (IE4771_CH01671), nuoN-2 (IE4771_CH03659).
D-Ribose 5-phosphate <=> 5-Phospho-alpha-D-ribose 1-diphosphate. ATP + D-Ribose 5-phosphate <=> AMP + 5-Phospho-alpha-D-ribose 1-diphosphate (R01049, EC 2.7.6.1). Catalysed by ribose-phosphate pyrophosphokinase: prs (IE4771_CH03280).
2-Oxoadipate <=> Glutaryl-CoA. 2-Oxoadipate + CoA + NAD+ <=> Glutaryl-CoA + CO2 + NADH + H+ (R01933, EC 1.2.1.-). Catalysed by dihydrolipoyl dehydrogenase: lpdA, IE4771_CH04207, lpdV; 2-oxoglutarate dehydrogenase E2 component (dihydrolipoamide succinyltransferase): sucB.
3-Dehydroshikimate <=> 3,4-Dihydroxybenzoate. 3-Dehydroshikimate <=> 3,4-Dihydroxybenzoate + H2O (R01627, EC 4.2.1.118). Catalysed by 3-dehydroshikimate dehydratase: IE4771_CH00102, IE4771_PC00162, IE4771_PE00685.
6-Deoxy-6-sulfo-D-fructose <=> 6-Deoxy-6-sulfo-D-fructose 1-phosphate. ATP + 6-Deoxy-6-sulfo-D-fructose <=> ADP + 6-Deoxy-6-sulfo-D-fructose 1-phosphate (R10970, EC 2.7.1.184). Catalysed by sulfofructose kinase: IE4771_PD00105.
Malonyl-[acyl-carrier protein] + Hexadecanoyl-[acp] <=> 3-Oxostearoyl-[acp]. Hexadecanoyl-[acp] + Malonyl-[acyl-carrier protein] <=> 3-Oxostearoyl-[acp] + Acyl-carrier protein + CO2 (R07762, EC 2.3.1.179, 2.3.1.41). Catalysed by 3-oxoacyl-[acyl-carrier-protein] synthase I: fabB, IE4771_PD00632; 3-oxoacyl-[acyl-carrier-protein] synthase II: fabF-1, fabF-2, fabF-3, IE4771_CH02612.
3-Oxostearoyl-[acp] <=> (3R)-3-Hydroxyoctadecanoyl-[acyl-carrier protein]. 3-Oxostearoyl-[acp] + NADPH + H+ <=> (3R)-3-Hydroxyoctadecanoyl-[acyl-carrier protein] + NADP+ (R07763, EC 1.1.1.100). Catalysed by 3-oxoacyl-[acyl-carrier protein] reductase: IE4771_CH01159, IE4771_CH01395, nodG, IE4771_CH02916, IE4771_CH03625, IE4771_CH04186, IE4771_PB00046, IE4771_PC00163, IE4771_PC00299, IE4771_PD00479, fabG-4.
(3R)-3-Hydroxyoctadecanoyl-[acyl-carrier protein] <=> (2E)-Octadecenoyl-[acp]. (3R)-3-Hydroxyoctadecanoyl-[acyl-carrier protein] <=> (2E)-Octadecenoyl-[acp] + H2O (R07764, EC 2.3.1.-, 4.2.1.-). Catalysed by 3-hydroxyacyl-[acyl-carrier-protein] dehydratase: fabZ, IE4771_CH02613.
(2E)-Octadecenoyl-[acp] <=> Octadecanoyl-[acyl-carrier protein]. (2E)-Octadecenoyl-[acp] + NADH + H+ <=> Octadecanoyl-[acyl-carrier protein] + NAD+ (R07765, EC 1.3.1.9). Catalysed by enoyl-[acyl-carrier protein] reductase I: fabI-1, fabI-2.
Retinol <=> Retinal. Retinol + NAD+ <=> Retinal + NADH + H+ (R02124, EC 1.1.1.1). Catalysed by alcohol dehydrogenase: IE4771_CH01262, adhA (IE4771_CH02086); S-(hydroxymethyl)glutathione dehydrogenase / alcohol dehydrogenase: adhI-1 (IE4771_CH02367), adhI-2 (IE4771_PD00412).
CoA <=> Acyl-carrier protein. CoA + Apo-[acyl-carrier protein] <=> Adenosine 3',5'-bisphosphate + Acyl-carrier protein (R01625, EC 2.7.8.7, 2.7.8.-). Catalysed by holo-[acyl-carrier protein] synthase: acpS (IE4771_CH01447); 4'-phosphopantetheinyl transferase: IE4771_PD00517.
Pantetheine 4'-phosphate <=> Dephospho-CoA. Dephospho-CoA + H2O <=> Pantetheine 4'-phosphate + AMP (R03036, EC 3.6.1.9). Catalysed by nucleoside triphosphate diphosphatase: mazG (IE4771_CH02112).
Acetyl-CoA <=> Malonyl-CoA. Malonyl-CoA <=> Acetyl-CoA + CO2 (R00233, EC 4.1.1.9). Catalysed by malonyl-CoA decarboxylase: IE4771_CH00963.
Acetoacetyl-CoA <=> Acetoacetate. Succinyl-CoA + Acetoacetate <=> Succinate + Acetoacetyl-CoA (R00410, EC 2.8.3.5). Catalysed by 3-oxoacid CoA-transferase subunit A: lpsI (IE4771_PB00265); 3-oxoacid CoA-transferase subunit B: lpsJ (IE4771_PB00266).
Acetoacetyl-CoA <=> Acetoacetate. ATP + Acetoacetate + CoA <=> AMP + Diphosphate + Acetoacetyl-CoA (R01357, EC 6.2.1.16). Catalysed by acetoacetyl-CoA synthetase: IE4771_CH00775.
Acetoacetyl-CoA <=> (S)-3-Hydroxybutanoyl-CoA. (S)-3-Hydroxybutanoyl-CoA + NADP+ <=> Acetoacetyl-CoA + NADPH + H+ (R01976, EC 1.1.1.157). Catalysed by 3-hydroxybutyryl-CoA dehydrogenase: hbdA-1, hbdA-2.
(S)-3-Hydroxybutanoyl-CoA <=> (R)-3-Hydroxybutanoyl-CoA (R03276, EC 5.1.2.3). Catalysed by 3-hydroxyacyl-CoA dehydrogenase / enoyl-CoA hydratase / 3-hydroxybutyryl-CoA epimerase: fadJ.
(R)-3-Hydroxybutanoyl-CoA <=> Poly-beta-hydroxybutyrate. n (R)-3-Hydroxybutanoyl-CoA <=> Poly-beta-hydroxybutyrate + n CoA (R04254, EC 2.3.1.304). Catalysed by poly[(R)-3-hydroxyalkanoate] polymerase subunit PhaC: phbC (IE4771_CH01985).
Poly-beta-hydroxybutyrate <=> (R)-3-((R)-3-Hydroxybutanoyloxy)butanoate. Poly-beta-hydroxybutyrate + H2O <=> Poly[(R)-3-hydroxybutanoate]x + (R)-3-((R)-3-Hydroxybutanoyloxy)butanoate (R05118, EC 3.1.1.75). Catalysed by poly(3-hydroxybutyrate) depolymerase: IE4771_CH00017.
3-Oxopropanoate <=> beta-Alanine. L-Alanine + 3-Oxopropanoate <=> Pyruvate + beta-Alanine (R00907, EC 2.6.1.18). Catalysed by beta-alanine--pyruvate transaminase: IE4771_CH03349, IE4771_PD00494, IE4771_PD00564.
3-Oxopropanoate <=> beta-Alanine. beta-Alanine + 2-Oxoglutarate <=> 3-Oxopropanoate + L-Glutamate (R00908, EC 2.6.1.19). Catalysed by 4-aminobutyrate aminotransferase: gabT.
Methylmalonate <=> (R)-Methylmalonyl-CoA. Methylmalonate + CoA + ATP <=> (R)-Methylmalonyl-CoA + AMP + Diphosphate (R03383, EC 6.2.1.-). Catalysed by malonyl-CoA/methylmalonyl-CoA synthetase: IE4771_CH00964.
Propanoyl-CoA <=> Enzyme N6-(S-propyldihydrolipoyl)lysine. Propanoyl-CoA + Enzyme N6-(dihydrolipoyl)lysine <=> CoA + Enzyme N6-(S-propyldihydrolipoyl)lysine (R10998, EC 2.3.1.168). Catalysed by 2-oxoisovalerate dehydrogenase E2 component (dihydrolipoyl transacylase): bkdB.
2-Chloro-3-oxoadipate <=> 2,5-Dichloro-4-oxohex-2-enedioate. 2,5-Dichloro-4-oxohex-2-enedioate + 2 NADH + 2 H+ <=> 2-Chloro-3-oxoadipate + Hydrochloric acid + 2 NAD+ (R06848, EC 1.3.1.32). Catalysed by maleylacetate reductase: IE4771_PD00119.
2,5-Dichloro-4-oxohex-2-enedioate <=> 2,5-Dichloro-carboxymethylenebut-2-en-4-olide. 2,5-Dichloro-carboxymethylenebut-2-en-4-olide + H2O <=> 2,5-Dichloro-4-oxohex-2-enedioate (R06835, EC 3.1.1.45). Catalysed by carboxymethylenebutenolidase: IE4771_PC00337.
Fumarate <=> L-Aspartate. L-Aspartate <=> Fumarate + Ammonia (R00490, EC 4.3.1.1). Catalysed by aspartate ammonia-lyase: aspA-1 (IE4771_CH03836), aspA-2 (IE4771_PC00287).
L-Glutamate <=> L-Glutamine. L-Glutamine + H2O <=> L-Glutamate + Ammonia (R00256, EC 3.5.1.2, 6.3.5.5). Catalysed by glutaminase: glsA (IE4771_CH02438); carbamoyl-phosphate synthase large subunit: carB; carbamoyl-phosphate synthase small subunit: carA; phosphoribosylformylglycinamidine synthase subunit PurQ / glutaminase: purQ.
